One subsystem of AGORA2 Clostridium clostridioforme 90A1, a genome-scale metabolic model of Clostridium clostridioforme 90A1, version 2.01: 22 reactions and 20 genes.

1. Carbamoyl-Phosphate Synthase (Glutamine-Hydrolysing), EC 6.3.5.5
   2 ATP + L-glutamine + H2O + Bicarbonate => 2 ADP + Carbamoyl phosphate + L-glutamate + 2 H+ + phosphate  (cytosol)
   Genes: 999403.4.2412_1.peg or 999403.4.2413_4.peg
   Rhea 18636; KEGG R00575; MetaNetX MNXR96485

2. aspartate carbamoyltransferase, EC 2.1.3.2
   L-aspartate + Carbamoyl phosphate => N-Carbamoyl-L-aspartate + H+ + phosphate  (cytosol)
   Genes: 999403.4.412_5.peg
   Rhea 20016; KEGG R01397; MetaNetX MNXR96080

3. Dihydroorotase, EC 3.5.2.3
   (S)-dihydroorotate + H2O <=> N-Carbamoyl-L-aspartate + H+  (cytosol)
   Genes: 999403.4.4309_6.peg or 999403.4.77_6.peg
   Rhea 24299; KEGG R01993; MetaNetX MNXR97428

4. CTP Synthase (Glutamine), EC 6.3.4.2
   ATP + L-glutamine + H2O + UTP => ADP + CTP + L-glutamate + 2 H+ + phosphate  (cytosol)
   Genes: 999403.4.2449_19.peg
   Rhea 26429; KEGG R00573; MetaNetX MNXR96945

5. Fumarate dependent DHORD, EC 1.3.98.1
   (S)-dihydroorotate + Fumarate => Orotate + Succinate  (cytosol)
   Genes: 999403.4.73_9.peg or 999403.4.74_8.peg

6. Orotidine-5-phosphate pyrophosphate phosphoribosyltransferase, EC 2.4.2.10
   Orotate + 5-Phospho-alpha-D-ribose 1-diphosphate => Orotidine 5-phosphate + Diphosphate  (cytosol)
   Genes: 999403.4.1811_13.peg
   MetaNetX MNXR69599

7. Orotidine-5-Phosphate Decarboxylase, EC 4.1.1.23
   H+ + Orotidine 5-phosphate => CO2 + UMP  (cytosol)
   Genes: 999403.4.1814_14.peg
   Rhea 11599; KEGG R00965; MetaNetX MNXR102190

8. Uridine Kinase (ATP:Uridine), EC 2.7.1.213, 2.7.1.48
   ATP + Uridine => ADP + H+ + UMP  (cytosol)
   Genes: HMPREF1087_RS00945 or HMPREF1087_RS08375
   KEGG R00964; MetaNetX MNXR105162

9. cytidine kinase (dCTP:Cytidine), EC 2.7.1.48
   Cytidine + dCTP => CMP + dCDP + H+  (cytosol)
   Genes: HMPREF1087_RS08375
   MetaNetX MNXR73903

10. cytidine kinase (dUTP:Cytidine), EC 2.7.1.48
   Cytidine + dUTP => CMP + dUDP + H+  (cytosol)
   Genes: HMPREF1087_RS08375
   MetaNetX MNXR73904

11. cytidine kinase (dATP:Cytidine), EC 2.7.1.48
   Cytidine + dATP => CMP + dADP + H+  (cytosol)
   Genes: HMPREF1087_RS08375
   MetaNetX MNXR59265

12. cytidine kinase (dGTP:Cytidine), EC 2.7.1.48
   Cytidine + dGTP => CMP + dGDP + H+  (cytosol)
   Genes: HMPREF1087_RS08375
   MetaNetX MNXR73843

13. cytidine kinase (dTTP:Cytidine), EC 2.7.1.48
   Cytidine + dTTP => CMP + dTDP + H+  (cytosol)
   Genes: HMPREF1087_RS08375
   MetaNetX MNXR73844

14. uridine kinase (GTP:Uridine), EC 2.7.1.48
   GTP + Uridine => GDP + H+ + UMP  (cytosol)
   Genes: HMPREF1087_RS00945 or HMPREF1087_RS08375
   KEGG R00968; MetaNetX MNXR105163

15. uridine kinase (ITP:Uridine), EC 2.7.1.48
   ITP(3-) + Uridine => H+ + IDP(3-) + UMP  (cytosol)
   Genes: HMPREF1087_RS00945 or HMPREF1087_RS08375
   KEGG R00970; MetaNetX MNXR105164

16. uridine kinase (UTP:Uridine), EC 2.7.1.48
   Uridine + UTP => H+ + UDP + UMP  (cytosol)
   Genes: HMPREF1087_RS08375
   MetaNetX MNXR73712

17. uridine kinase (dCTP:Uridine), EC 2.7.1.48
   dCTP + Uridine => dCDP + H+ + UMP  (cytosol)
   Genes: HMPREF1087_RS08375
   MetaNetX MNXR73895

18. uridine kinase (dUTP:Uridine), EC 2.7.1.48
   dUTP + Uridine => dUDP + H+ + UMP  (cytosol)
   Genes: HMPREF1087_RS08375
   MetaNetX MNXR73896

19. uridine kinase (dATP:Uridine), EC 2.7.1.48
   dATP + Uridine => dADP + H+ + UMP  (cytosol)
   Genes: HMPREF1087_RS08375
   MetaNetX MNXR59266

20. uridine kinase (dGTP:Uridine), EC 2.7.1.48
   dGTP + Uridine => dGDP + H+ + UMP  (cytosol)
   Genes: HMPREF1087_RS08375
   MetaNetX MNXR73814

21. uridine kinase (dTTP:Uridine), EC 2.7.1.48
   dTTP + Uridine => dTDP + H+ + UMP  (cytosol)
   Genes: HMPREF1087_RS08375
   MetaNetX MNXR73845

22. yUMP synthetase, EC 4.2.1.70
   alpha-D-Ribose 5-phosphate + uracil <=> H2O + Pseudouridine 5-phosphate  (cytosol)
   Genes: (HMPREF1087_RS10595 and (WP_002587397.1 or HMPREF1087_RS19040 or HMPREF1087_RS25185)) or unknown genes and HMPREF1087_RS03895 and unknown gene and (HMPREF1087_RS06670 or HMPREF1087_RS03055) and HMPREF1087_RS03915)
   MetaNetX MNXR70083

Subsystem: Pyrimidine synthesis